reference_database_700 (csiro/PLUM): Transport, Mitochondrial
Organism: Pseudomonas aeruginosa PAO1
7 reactions.
The model file names no subsystems; reactions are grouped by the subsystem or pathway that their identifiers have in BiGG, VMH, KEGG or MetaCyc, so a group may be only a fragment of its pathway.

1. HMR 2731
   Cervonyl carnitine [mitochondrion] + L-Carnitine [cytosol] → Cervonyl carnitine [cytosol] + L-Carnitine [mitochondrion]

2. Transport of 3-Hydroxypropionate, Mitochondrial
   3-Hydroxypropanoate [cytosol] → 3-Hydroxypropanoate [mitochondrion]

3. N-acetyl-L-aspartate transport (mitochondria to cytosol)
   N-Acetyl-L-aspartate [mitochondrion] → N-Acetyl-L-aspartate [cytosol]

4. Malate transport  mitochondrial
   Phosphate [mitochondrion] + L-Malate [cytosol] → L-Malate [mitochondrion] + Phosphate [cytosol]

5. Fatty acyl ACP mitochondrial transport
   Palmitoyl-ACP (n-C16:0ACP) [mitochondrion] → Palmitoyl-ACP (n-C16:0ACP) [cytosol]

6. Transport of 5, 8, 11, 14, 17-Eicosapentenoic Acid, Mitochondrial
   5,8,11,14,17-Eicosapentenoic Acid [mitochondrion] + H+ [cytosol] → 5,8,11,14,17-Eicosapentenoic Acid [cytosol] + H+ [mitochondrion]

7. Pregnenolone intracellular transport
   Prgnlone c [cytosol] → Prgnlone c [mitochondrion]